One subsystem of 2702.157 (emmamglass/Gardnerella_Pangenome), a genome-scale metabolic model of Gardnerella vaginalis: 3 reactions and 3 genes.
The model file names no subsystems; reactions are grouped by the subsystem or pathway that their identifiers have in BiGG, VMH, KEGG or MetaCyc, so a group may be only a fragment of its pathway.
The model names genes by KEGG entries, such as gva:HMPREF0424_1177. These are probably homologs, not this organism's own genes.

- dTDPglucose => dTDP-4-oxo-6-deoxy-D-glucose + H2O in the cytosol. Dtdp-Glucose 4,6-Dehydratase (EC 4.2.1.46), encoded by gva:HMPREF0424_1177.
- 6-O-phosphonato-alpha-D-glucopyranose => Inositol 3-phosphate in the cytosol. 1D-myo-inositol-3-phosphate lyase (isomerizing) (EC 5.5.1.4), encoded by gva:HMPREF0424_1276.
- Inositol 3-phosphate + H2O => Phosphate + L-Inositol in the cytosol. Myo-Inositol-1(Or 4)-Monophosphatase (EC 3.1.3.25), encoded by gva:HMPREF0424_0896.

Subsystem: Streptomycin biosynthesis